AGORA 1.03 Dialister succinatiphilus YIT 11850: Methionine and cysteine metabolism
Organism: Dialister succinatiphilus YIT 11850
17 reactions and 15 genes.

1. Adenosylhomocysteinase
   S-Adenosyl-L-homocysteine + H2O <=> Adenosine + L-homocysteine  (cytosol)
   Genes: g.27482.CDS.613

2. O-Acetyl-L-homoserine acetate-lyase
   O-Acetyl-L-homoserine + Reduced thioredoxin + thiosulfate(2-) <=> acetate + H+ + L-homocysteine + Sulfite + Oxidized thioredoxin  (cytosol)
   Genes: 742743.3.peg.844

3. Cystathionine Beta-Synthase, EC 4.2.1.22
   L-homocysteine + L-serine => L-cystathionine + H2O  (cytosol)

4. Cystathionine G-Lyase, EC 4.4.1.1
   L-cystathionine + H2O => 2-Oxobutanoate + L-cysteine + Ammonium  (cytosol)

5. O-succinylhomoserine lyase (elimination), reversible, EC 2.5.1.48, 4.2.99.9, 4.3.1
   H2O + O-Succinyl-L-homoserine <=> 2-Oxobutanoate + H+ + Ammonium + Succinate  (cytosol)
   Genes: g.27482.CDS.1563

6. O-succinylhomoserine lyase reversible
   L-cysteine + O-Succinyl-L-homoserine <=> L-cystathionine + H+ + Succinate  (cytosol)
   Genes: 742743.3.peg.1878

7. O-Acetyl-L-homoserine succinate-lyase (adding cysteine), EC 2.5.1.48
   O-Acetyl-L-homoserine + L-cysteine => acetate + L-cystathionine + H+  (cytosol)
   Genes: 742743.3.peg.1878

8. Methionine Synthase, EC 2.1.1.13
   5-Methyltetrahydrofolate + L-homocysteine => H+ + L-methionine + 5,6,7,8-Tetrahydrofolate  (cytosol)
   Genes: 742743.3.peg.1651

9. Methionine Adenosyltransferase, EC 2.5.1.6
   ATP + H2O + L-methionine => S-Adenosyl-L-methionine + phosphate + Diphosphate  (cytosol)
   Genes: g.27482.CDS.220

10. 5 methyltetrahydropteroyltriglutamate homocysteine S methyltransferase
   5 Methyltetrahydropteroyltri L glutamate + L-homocysteine => L-methionine + Tetrahydropteroyltri L glutamate  (cytosol)
   Genes: 742743.3.peg.1652

11. O-acetylhomoserine (thiol)-lyase, EC 2.5.1.49
   O-Acetyl-L-homoserine + Hydrogen sulfide => acetate + H+ + L-homocysteine  (cytosol)
   Genes: 742743.3.peg.844

12. homoserine O-succinyltransferase, EC 2.3.1.46
   L-homoserine + Succinyl-CoA => CoA + O-Succinyl-L-homoserine  (cytosol)
   Genes: 742743.3.peg.2099

13. O-succinylhomoserine lyase (H2S), irreversible, EC 2.5.1.-, 2.5.1.48
   Hydrogen sulfide + O-Succinyl-L-homoserine => H+ + L-homocysteine + Succinate  (cytosol)
   Genes: 742743.3.peg.1878

14. 3-Mercaptolactate:NAD+ Oxidoreductase
   3-Mercaptolactate + NAD+ <=> H+ + 3-mercaptopyruvate + NADH  (cytosol)
   Genes: g.27482.CDS.816 or g.27482.CDS.1965

15. 3-Mercaptopyruvate Sulfurtransferase, EC 2.8.1.2
   hydrogen cyanide + 3-mercaptopyruvate => H+ + pyruvate + thiocyanate  (cytosol)
   Genes: g.27482.CDS.1031 or g.27482.CDS.1784 or g.27482.CDS.1681

16. S-ribosylhomocysteine cleavage enzyme, EC 4.4.1.21
   S-Ribosyl-L-homocysteine => 4,5-dihydroxy-2,3-pentanedione + L-homocysteine  (cytosol)

17. L-Serine Ammonia-Lyase Ec:4.3.1.17
   L-serine => Ammonium + pyruvate  (cytosol)
   Genes: g.27482.CDS.732 and g.27482.CDS.835